Pathway: Terpenoid backbone biosynthesis - Paenarthrobacter sp. YJN-D
KEGG pathway payn00900
Organism: Paenarthrobacter sp. YJN-D (Prokaryotes > Bacteria > Actinomycetota > Paenarthrobacter)
The steps and any description are KEGG's general ones. This genome's genes are matched to them by orthology.
Only part of this genome's gene assignments is listed here.
Class: Metabolism > Metabolism of terpenoids and polyketides

C5 isoprenoid biosynthesis, non-mevalonate pathway (module M00096, complete in this genome):
Step 1: D-Glyceraldehyde 3-phosphate + Pyruvate <=> 1-Deoxy-D-xylulose 5-phosphate. Pyruvate + D-Glyceraldehyde 3-phosphate <=> 1-Deoxy-D-xylulose 5-phosphate + CO2 (R05636, EC 2.2.1.7). Catalysed by 1-deoxy-D-xylulose-5-phosphate synthase: HMI60_01565.
Step 2: 1-Deoxy-D-xylulose 5-phosphate => 2-C-Methyl-D-erythritol 4-phosphate. 2-C-Methyl-D-erythritol 4-phosphate + NADP+ <=> 1-Deoxy-D-xylulose 5-phosphate + NADPH + H+ (R05688, EC 1.1.1.267). Catalysed by 1-deoxy-D-xylulose-5-phosphate reductoisomerase: HMI60_11490.
Step 3: 2-C-Methyl-D-erythritol 4-phosphate => 4-(Cytidine 5'-diphospho)-2-C-methyl-D-erythritol. 2-C-Methyl-D-erythritol 4-phosphate + CTP <=> 4-(Cytidine 5'-diphospho)-2-C-methyl-D-erythritol + Diphosphate (R05633, EC 2.7.7.60). Catalysed by 2-C-methyl-D-erythritol 4-phosphate cytidylyltransferase: HMI60_08180.
Step 4: 4-(Cytidine 5'-diphospho)-2-C-methyl-D-erythritol => 2-Phospho-4-(cytidine 5'-diphospho)-2-C-methyl-D-erythritol. 4-(Cytidine 5'-diphospho)-2-C-methyl-D-erythritol + ATP <=> 2-Phospho-4-(cytidine 5'-diphospho)-2-C-methyl-D-erythritol + ADP (R05634, EC 2.7.1.148). Catalysed by 4-diphosphocytidyl-2-C-methyl-D-erythritol kinase: HMI60_10530.
Step 5: 2-Phospho-4-(cytidine 5'-diphospho)-2-C-methyl-D-erythritol => 2-C-Methyl-D-erythritol 2,4-cyclodiphosphate. 2-Phospho-4-(cytidine 5'-diphospho)-2-C-methyl-D-erythritol <=> 2-C-Methyl-D-erythritol 2,4-cyclodiphosphate + CMP (R05637, EC 4.6.1.12). Catalysed by 2-C-methyl-D-erythritol 2,4-cyclodiphosphate synthase: HMI60_08185.
Step 6: 2-C-Methyl-D-erythritol 2,4-cyclodiphosphate => 1-Hydroxy-2-methyl-2-butenyl 4-diphosphate. 2-C-Methyl-D-erythritol 2,4-cyclodiphosphate + 2 Reduced ferredoxin <=> 1-Hydroxy-2-methyl-2-butenyl 4-diphosphate + H2O + 2 Oxidized ferredoxin (R08689, EC 1.17.7.1). Catalysed by (E)-4-hydroxy-3-methylbut-2-enyl-diphosphate synthase: ispG (HMI60_11505). Alternatively: 1-Hydroxy-2-methyl-2-butenyl 4-diphosphate + H2O + Oxidized flavodoxin <=> 2-C-Methyl-D-erythritol 2,4-cyclodiphosphate + Reduced flavodoxin (R10859, EC 1.17.7.3). Catalysed by (E)-4-hydroxy-3-methylbut-2-enyl-diphosphate synthase: ispG.
Step 7: 1-Hydroxy-2-methyl-2-butenyl 4-diphosphate => Isopentenyl diphosphate. 1-Hydroxy-2-methyl-2-butenyl 4-diphosphate + 2 Reduced ferredoxin + 2 H+ <=> Isopentenyl diphosphate + 2 Oxidized ferredoxin + H2O (R05884, EC 1.17.7.4). Catalysed by 4-hydroxy-3-methylbut-2-en-1-yl diphosphate reductase: HMI60_13620.
Step 8: Isopentenyl diphosphate <=> Dimethylallyl diphosphate (R01123, EC 5.3.3.2). Catalysed by isopentenyl-diphosphate Delta-isomerase: idi (HMI60_05775).

C10-C20 isoprenoid biosynthesis, bacteria (module M00364, complete in this genome):
Step 1: Dimethylallyl diphosphate + Isopentenyl diphosphate => Geranyl diphosphate. Dimethylallyl diphosphate + Isopentenyl diphosphate <=> Diphosphate + Geranyl diphosphate (R01658, EC 2.5.1.1). Catalysed by geranylgeranyl diphosphate synthase, type I: HMI60_01140; geranylgeranyl diphosphate synthase, type II: HMI60_05770.
Step 2: Geranyl diphosphate + Isopentenyl diphosphate => trans,trans-Farnesyl diphosphate. Geranyl diphosphate + Isopentenyl diphosphate <=> Diphosphate + trans,trans-Farnesyl diphosphate (R02003, EC 2.5.1.10). Catalysed by geranylgeranyl diphosphate synthase, type I: HMI60_01140; geranylgeranyl diphosphate synthase, type II: HMI60_05770.
Step 3: trans,trans-Farnesyl diphosphate + Isopentenyl diphosphate => Geranylgeranyl diphosphate. trans,trans-Farnesyl diphosphate + Isopentenyl diphosphate <=> Diphosphate + Geranylgeranyl diphosphate (R02061, EC 2.5.1.29). Catalysed by geranylgeranyl diphosphate synthase, type I: HMI60_01140; geranylgeranyl diphosphate synthase, type II: HMI60_05770.

Further reactions:
- Acetyl-CoA <=> Acetoacetyl-CoA. 2 Acetyl-CoA <=> CoA + Acetoacetyl-CoA (R00238, EC 2.3.1.9). Catalysed by acetyl-CoA C-acetyltransferase: HMI60_02990, HMI60_03150, HMI60_06280, HMI60_10260, HMI60_14350.
- Geranyl diphosphate + Isopentenyl diphosphate => 2-cis,6-trans-Farnesyl diphosphate. Geranyl diphosphate + Isopentenyl diphosphate <=> 2-cis,6-trans-Farnesyl diphosphate + Diphosphate (R08528, EC 2.5.1.68). Catalysed by short-chain Z-isoprenyl diphosphate synthase: HMI60_10320.
- 1-Hydroxy-2-methyl-2-butenyl 4-diphosphate => Dimethylallyl diphosphate. Dimethylallyl diphosphate + 2 Oxidized ferredoxin + H2O <=> 1-Hydroxy-2-methyl-2-butenyl 4-diphosphate + 2 Reduced ferredoxin + 2 H+ (R08210, EC 1.17.7.4). Catalysed by 4-hydroxy-3-methylbut-2-en-1-yl diphosphate reductase: HMI60_13620.
- trans,trans-Farnesyl diphosphate => di-trans,poly-cis-Undecaprenyl diphosphate. trans,trans-Farnesyl diphosphate + 8 Isopentenyl diphosphate <=> di-trans,poly-cis-Undecaprenyl diphosphate + 8 Diphosphate (R06447, EC 2.5.1.31). Catalysed by undecaprenyl diphosphate synthase: HMI60_03595.

Modules complete in this genome:
- C10-C20 isoprenoid biosynthesis, bacteria (M00364)
- C10-C20 isoprenoid biosynthesis, archaea (M00365)
- C5 isoprenoid biosynthesis, non-mevalonate pathway (M00096)
